One subsystem of 2015_06_04_meoh_model (marichards/methanococcus), a genome-scale metabolic model of an organism or community that the file does not name: 30 reactions and 25 genes.
The model file names no subsystems; reactions are grouped by the subsystem or pathway that their identifiers have in BiGG, VMH, KEGG or MetaCyc, so a group may be only a fragment of its pathway.

- Reduced thioredoxin + ATP => Oxidized thioredoxin + H2O + dATP in the cytosol. Ribonucleotide reductase: ATP (EC 1.17.4.2), encoded by mmp0227.
- ATP + dADP <=> ADP + dATP in the cytosol. ATP:nucleoside-diphosphate phosphatransferase (EC 2.7.4.6), encoded by mmp0283.
- ATP + Inosine <=> ADP + IMP in the cytosol. ATP:inosine 5'-phosphotransferase (EC 2.7.1.73), encoded by mmp0418.
- H2O + IMP <=> FAICAR in the cytosol. IMP 1,2-hydrolase (decyclizing) (EC 3.5.4.10), encoded by mmp1373 or mmp1310.
- H2O + NAD + IMP <=> H + NADH + XMP in the cytosol. IMP:NAD+ oxidoreductase (EC 1.1.1.205), encoded by mmp0133.
- H2O + ATP + L-Glutamine + XMP => H + PPi + L-Glutamate + AMP + GMP in the cytosol. Xanthosine-5'-phosphate:L-glutamine amido-ligase (AMP-forming) (EC 6.3.5.2), encoded by mmp0894 and mmp1445.
- ATP + Guanosine <=> ADP + GMP in the cytosol. ATP:inosine 5'-phosphotransferase (EC 2.7.1.73), encoded by mmp0418.
- L-Aspartate + GTP + IMP => 2 H + Phosphate + Adenylosuccinate + GDP in the cytosol. IMP:L-aspartate ligase (GDP-forming) (EC 6.3.4.4), encoded by mmp1432.
- Adenylosuccinate <=> Fumarate + AMP in the cytosol. N6-(1,2-Dicarboxyethyl)AMP AMP-lyase (EC 4.3.2.2), encoded by mmp0971.
- SAICAR <=> Fumarate + AICAR in the cytosol. 1-(5'-Phosphoribosyl)-5-amino-4-(N-succinocarboxamide)-imidazole (EC 4.3.2.2), encoded by mmp0971.
- AICAR + 10-Formyltetrahydrofolate => FAICAR + Tetrahydrofolate in the cytosol. 10-Formyltetrahydrofolate:5'-phosphoribosyl-5-amino-4- (EC 2.1.2.3), no gene assigned.
- H + N-Formyl-GAR + Tetrahydrofolate => GAR + 10-Formyltetrahydrofolate in the cytosol. 10-Formyltetrahydrofolate:5'-phosphoribosylglycinamide (EC 2.1.2.2), encoded by mmp0178 or mmp0179.
- 5'-Phosphoribosyl-4-carboxy-5-aminoimidazole + ATP + L-Aspartate => 2 H + Phosphate + ADP + SAICAR in the cytosol. 1-(5-Phosphoribosyl)-5-amino-4-carboxyimidazole:L-aspartate ligase (EC 6.3.2.6), encoded by mmp0540.
- H2O + ATP + L-Glutamine + N-Formyl-GAR => H + Phosphate + ADP + 5'-Phosphoribosylformylglycinamidine + L-Glutamate in the cytosol. 5'-Phosphoribosylformylglycinamide:L-glutamine amido-ligase (EC 6.3.5.3), encoded by mmp0178 and (mmp0179 or mmp0882) and mmp0179.
- ATP + 5'-Phosphoribosylformylglycinamidine <=> H + Phosphate + ADP + AIR in the cytosol. 2-(Formamido)-N1-(5-phosphoribosyl)acetamidine cyclo-ligase (EC 6.3.3.1), encoded by mmp1254 or mmp0882.
- H2O + ADPribose => ribose-5-phosphate + AMP in the cytosol. ADPribose ribophosphohydrolase (EC 3.6.1.13), encoded by mmp0339.
- ribose-5-phosphate + HYXN => H2O + IMP in the cytosol. 5'-Inosinate phosphoribohydrolase (EC 3.2.2.12), no gene assigned.
- ATP + IDP <=> ADP + ITP in the cytosol. ATP:nucleoside-diphosphate phosphatransferase (EC 2.7.4.6), encoded by mmp0283.
- Reduced thioredoxin + GTP => Oxidized thioredoxin + H2O + dGTP in the cytosol. Ribonucleotide reductase: GTP (EC 1.17.4.2), encoded by mmp0227.
- ATP + dGDP <=> ADP + dGTP in the cytosol. ATP:nucleoside-diphosphate phosphatransferase (EC 2.7.4.6), encoded by mmp0283.
- H2O + L-Glutamine + PRPP => PPi + L-Glutamate + 5-Phosphoribosylamine in the cytosol. 5-Phosphoribosylamine:pyrophosphate phosphoribosyltransferase (EC 2.4.2.14), encoded by mmp1146.
- ATP + Glycine + 5-Phosphoribosylamine => H + Phosphate + ADP + GAR in the cytosol. 5-Phospho-D-ribosylamine:glycine ligase (ADP-forming) (EC 6.3.4.13), encoded by mmp0392.
- H + 5'-Phosphoribosyl-4-carboxy-5-aminoimidazole => CO2 + AIR in the cytosol. 1-(5-Phospho-D-ribosyl)-5-amino-4-imidazolecarboxylate carboxy-lyase (EC 4.1.1.21), encoded by mmp0282.
- Adenine + PRPP => PPi + AMP in the cytosol. AMP:pyrophosphate phosphoribosyltransferase (EC 2.4.2.7, 2.4.2.8), encoded by mmp0660 or mmp0145.
- ATP => PPi + cAMP in the cytosol. ATP pyrophosphate-lyase (cyclizing) (EC 4.6.1.1), encoded by mmp1064 or mmp1120.
- ATP + GDP <=> ADP + GTP in the cytosol. ATP:nucleoside-diphosphate phosphatransferase (EC 2.7.4.6), encoded by mmp0283.
- H2O + ATP => H + Phosphate + ADP in the cytosol. ATP phosphohydrolase (protein-secreting) (EC 3.6.1.3, 3.6.1.5, 3.6.1.8, 3.6.1.15, 3.6.3.1, 3.6.3.2, 3.6.3.3, 3.6.3.4, 3.6.3.5, 3.6.3.6, 3.6.3.7, 3.6.3.8, 3.6.3.9, 3.6.3.10, 3.6.3.11, 3.6.3.12, 3.6.3.14, 3.6.3.15, 3.6.3.16, 3.6.3.17, 3.6.3.18, 3.6.3.19, 3.6.3.20, 3.6.3.21, 3.6.3.22, 3.6.3.23, 3.6.3.24, 3.6.3.25, 3.6.3.26, 3.6.3.27, 3.6.3.28, 3.6.3.29, 3.6.3.30, 3.6.3.31, 3.6.3.32, 3.6.3.33, 3.6.3.34, 3.6.3.35, 3.6.3.36, 3.6.3.37, 3.6.3.38, 3.6.3.39, 3.6.3.40, 3.6.3.41, 3.6.3.42, 3.6.3.43, 3.6.3.44, 3.6.3.46, 3.6.3.47, 3.6.3.48, 3.6.3.49, 3.6.3.50, 3.6.3.51, 3.6.3.52, 3.6.3.53, 3.6.4.1, 3.6.4.2, 3.6.4.3, 3.6.4.4, 3.6.4.5, 3.6.4.6, 3.6.4.7, 3.6.4.8, 3.6.4.9, 3.6.4.10, 3.6.4.11, 3.6.1.-), no gene assigned.
- H + ATP + Sulfate => PPi + APS in the cytosol. ATP:sulfate adenylyltransferase (EC 2.7.7.4), encoded by mmp0941.
- ATP + Adenosine => ADP + AMP in the cytosol. ATP:adenosine 5'-phosphotransferase (EC 2.7.1.20, 2.7.1.74), encoded by mmp0418.
- ATP + AMP => 2 ADP in the cytosol. ATP:AMP phosphotransferase (EC 2.7.4.3), encoded by mmp1031.

Subsystem: Purine metabolism